# De Novo Triacylglycerol Biosynthesis TG(18:3(6Z,9Z,12Z)/22:6(4Z,7Z,10Z,13Z,16Z,19Z)/22:4(7Z,10Z,13Z,16Z)) (SMP0173307)

Organism: Rattus norvegicus
Category: Metabolite Pathway / Metabolic
Propagated by homology from SMP0024713

## Description
A triglyceride (TG, triacylglycerol, TAG, or triacylglyceride) is an ester derived from glycerol and three fatty acids. Triglycerides are the main constituents of body fat in humans and other animals, as well as vegetable fat. They are also present in the blood to enable the bidirectional transference of adipose fat and blood glucose from the liver, and are a major component of human skin oils. (Wikipedia) De novo biosynthesis of triglycerides is also known as the phosphatidic acid pathway, and it is mainly associated with the liver and adipose tissue. All membrane-localized enzymes are coloured dark green in the image. First, dihydroxyacetone phosphate (or glycerone phosphate) from glycolysis is used by the cytosolic enzyme glycerol-3-phosphate dehydrogenase [NAD(+)] to synthesize sn-glycerol 3-phosphate. Second, the mitochondrial outer membrane enzyme glycerol-3-phosphate acyltransferase esterifies an acyl-group to the sn-1 position of sn-glycerol 3-phosphate to form 1-acyl-sn-glycerol 3-phosphate (lysophosphatidic acid or LPA). The next three steps are localized to the endoplasmic reticulum membrane. The enzyme 1-acyl-sn-glycerol-3-phosphate acyltransferase converts LPA into phosphatidic acid (1,2-diacyl-sn-glycerol 3-phosphate) by esterifying an acyl-group to the sn-2 position of the glycerol backbone. Next, magnesium-dependent phosphatidate phosphatase catalyzes the conversion of phosphatidic acid into diacylglycerol. Last, the enzyme diacylglycerol O-acyltransferase synthesizes triacylglycerol from diacylglycerol and a fatty acyl-CoA.

## Reactions among these elements
1. Dihydroxyacetone phosphate + NADH => Glycerol 3-phosphate + NAD; enzyme: Glycerol-3-phosphate dehydrogenase [NAD(+)], cytoplasmic
2. γ-Linolenoyl-CoA + Glycerol 3-phosphate => Coenzyme A + LysoPA(18:3(6Z,9Z,12Z)/0:0); enzyme: Glycerol-3-phosphate acyltransferase (Gpat2)
3. LysoPA(18:3(6Z,9Z,12Z)/0:0) + Docosahexaenoyl-CoA => Coenzyme A + PA(18:3(6Z,9Z,12Z)/22:6(4Z,7Z,10Z,13Z,16Z,19Z)); enzyme: 1-Acyl-sn-glycerol-3-phosphate acyltransferase
4. PA(18:3(6Z,9Z,12Z)/22:6(4Z,7Z,10Z,13Z,16Z,19Z)) + Water => DG(18:3(6Z,9Z,12Z)/22:6(4Z,7Z,10Z,13Z,16Z,19Z)/0:0) + Phosphate; enzyme: Phosphatidate phosphatase
5. DG(18:3(6Z,9Z,12Z)/22:6(4Z,7Z,10Z,13Z,16Z,19Z)/0:0) + Adrenoyl-CoA => TG(18:3(6Z,9Z,12Z)/22:6(4Z,7Z,10Z,13Z,16Z,19Z)/22:4(7Z,10Z,13Z,16Z)) + Coenzyme A; enzyme: Diacylglycerol O-acyltransferase

## Proteins
Glycerol-3-phosphate dehydrogenase [NAD(+)], cytoplasmic (Gpd1, Q5I0F4)

## Metabolites
Adrenoyl-CoA; Coenzyme A; DG(18:3(6Z,9Z,12Z)/22:6(4Z,7Z,10Z,13Z,16Z,19Z)/0:0); Dihydroxyacetone phosphate; Docosahexaenoyl-CoA; Glycerol 3-phosphate; Hydrogen Ion; LysoPA(18:3(6Z,9Z,12Z)/0:0); NAD; NADH; PA(18:3(6Z,9Z,12Z)/22:6(4Z,7Z,10Z,13Z,16Z,19Z)); Phosphate; TG(18:3(6Z,9Z,12Z)/22:6(4Z,7Z,10Z,13Z,16Z,19Z)/22:4(7Z,10Z,13Z,16Z)); Water; γ-Linolenoyl-CoA

## References
PMID 15057822, PMID 22673903